AGORA2 Escherichia coli W26: Pyrimidine catabolism
Organism: Escherichia coli W26
12 reactions and 8 genes.

1. Cytosine Deaminase, EC 3.5.4.1
   cytosine + H2O + H+ => Ammonium + uracil  (cytosol)
   Genes: ECW26_RS08300

2. Pyrimidine-Nucleoside Phosphorylase (Uracil), EC 2.4.2.2, 2.4.2.3
   phosphate + Uridine <=> alpha-D-Ribose 1-phosphate + uracil  (cytosol)
   Genes: ECW26_RS17685

3. DUTP Diphosphatase, EC 3.6.1.-, 3.6.1.23, 3.6.1.9
   dUTP + H2O => dUMP + H+ + Diphosphate  (cytosol)
   Genes: ECW26_RS16810 or ECW26_RS00190

4. 5-Nucleotidase (dUMP), EC 3.1.3.5, 3.1.3.89
   dUMP + H2O => Deoxyuridine + phosphate  (cytosol)
   Genes: ECW26_RS07680 or ECW26_RS12820

5. 5-Methylcytosine aminohydrolase, EC 3.5.4.1
   5-Methylcytosine + H2O + H+ => Ammonium + Thymine  (cytosol)
   Genes: ECW26_RS08300

6. Thymidine Phosphorylase, EC 2.4.2.2, 2.4.2.4
   phosphate + Thymidine <=> 2-Deoxy-D-ribose 1-phosphate + Thymine  (cytosol)
   Genes: ECW26_RS20005

7. 5-Nucleotidase (UMP), EC 3.1.3.5
   H2O + UMP => phosphate + Uridine  (cytosol)
   Genes: ECW26_RS07680

8. 5-Nucleotidase (dCMP), EC 3.1.3.5, 3.1.3.89
   dCMP + H2O => Deoxycytidine + phosphate  (cytosol)
   Genes: ECW26_RS07680

9. Deoxycytidine Deaminase, EC 3.5.4.5
   Deoxycytidine + H2O + H+ => Deoxyuridine + Ammonium  (cytosol)
   Genes: ECW26_RS10295

10. 5-Nucleotidase (CMP), EC 3.1.3.5, 3.1.3.91
   CMP + H2O => Cytidine + phosphate  (cytosol)
   Genes: ECW26_RS07680

11. Cytidine Deaminase, EC 3.5.4.5
   Cytidine + H2O + H+ => Ammonium + Uridine  (cytosol)
   Genes: ECW26_RS10295

12. 5-Nucleotidase (dTMP), EC 3.1.3.35, 3.1.3.5, 3.1.3.89
   dTMP + H2O => phosphate + Thymidine  (cytosol)
   Genes: ECW26_RS07680